A KEGG organism pathway
Organism: Stenotrophomonas maltophilia D457 (Prokaryotes > Bacteria > other Gammaproteobacteria > Stenotrophomonas)
Projected from a reference pathway through KEGG orthologs, so not all of it need apply to this organism.

[Genes]
* ku (SMD_0022): Ku domain protein [K10979]
* SMD_2199: ATP-dependent DNA ligase [K01971; EC 6.5.1.1]
* SMD_0023: ATP-dependent DNA ligase [K01971; EC 6.5.1.1]

Name of this pathway: Non-homologous end-joining - Stenotrophomonas maltophilia D457
KEGG pathway smz03450
Class: Genetic Information Processing > Replication and repair
